AGORA2 Helicobacter pylori GAM246Ai: Nucleotide interconversion
Organism: Helicobacter pylori GAM246Ai
57 reactions and 27 genes.
Reactions are grouped by the subsystem they have in other AGORA2 strains.

1. 2,3-Cyclic UMP 3-nucleotidohydrolase (23PDE2), EC 3.1.4.16
   2,3-cyclic UMP(1-) + Water → 3-UMP(2-) + proton  (cytoplasm)
   Genes: HMPREF1409_RS09125

2. 2,3-Cyclic CMP 3-nucleotidohydrolase (23PDE4), EC 3.1.4.16
   2,3-Cyclic CMP + Water → 3-cmp + proton  (cytoplasm)
   Genes: HMPREF1409_RS09125

3. 2,3-Cyclic AMP 3-nucleotidohydrolase (23PDE7), EC 3.1.4.16
   2,3-Cyclic AMP + Water → 3-AMP(2-) + proton  (cytoplasm)
   Genes: HMPREF1409_RS09125

4. 2,3-Cyclic GMP 3-nucleotidohydrolase (23PDE9), EC 3.1.4.16
   2,3-Cyclic GMP + Water → 3-GMP + proton  (cytoplasm)
   Genes: HMPREF1409_RS09125

5. Adenylate Kinase (ADK1), EC 2.7.4.3
   AMP + ATP ⇌ 2 ADP  (cytoplasm)
   Genes: 1159037.3.1560_17.peg

6. adenylate kinase (Inorganic triphosphate) (ADK2), EC 2.7.4.3
   AMP + triphosphate(5-) ⇌ ADP + Diphosphate  (cytoplasm)
   Genes: WP_001947676.1 or HMPREF1409_RS08865

7. Adentylate Kinase (GTP) (ADK3), EC 2.7.4.10, 2.7.4.4
   AMP + GTP ⇌ ADP + GDP  (cytoplasm)
   Genes: 1159037.3.1560_17.peg

8. 3, 5-Bisphosphate Nucleotidase (BPNT), EC 3.1.3.7, 3.1.3.97
   Water + adenosine 3,5-bismonophosphate(4-) → AMP + hydrogenphosphate  (cytoplasm)

9. Cytidylate Kinase (CMP) (CYTK1), EC 2.7.4.14, 2.7.4.25
   ATP + CMP ⇌ ADP + CDP  (cytoplasm)

10. adenylate kinase (CTP) (ADK5)
   AMP + CTP ⇌ ADP + CDP  (cytoplasm)
   Genes: 1159037.3.1560_17.peg

11. Nucleoside-Diphosphate Kinase (ATP:CDP) (NDPK3), EC 2.7.4.6
   ATP + CDP ⇌ ADP + CTP  (cytoplasm)
   Genes: HMPREF1409_RS05055 or WP_001947077.1

12. dCTP deaminase (DCTPD2), EC 3.5.4.13
   CTP + Water + proton → Ammonium + UTP  (cytoplasm)
   Genes: WP_000523107.1 or HMPREF1409_RS09890

13. CTP Synthase (NH3) (CTPS1), EC 6.3.4.2
   ATP + Ammonium + UTP → ADP + CTP + 2 proton + hydrogenphosphate  (cytoplasm)
   Genes: HMPREF1409_RS07430

14. Nucleoside-Diphosphate Kinase (ATP:UDP) (NDPK2), EC 2.7.4.6
   ATP + UDP ⇌ ADP + UTP  (cytoplasm)
   Genes: 1159037.3.138_16.peg

15. Uridine triphosphate:AMP phosphotransferase (UTPATPT), EC 2.7.4.10
   AMP + UTP ⇌ ADP + UDP  (cytoplasm)
   Genes: 1159037.3.1560_17.peg

16. Ribonucleoside-Diphosphate Reductase (CDP) (RNDR3), EC 1.17.4.1
   CDP + Reduced thioredoxin → dCDP + Water + Oxidized thioredoxin  (cytoplasm)
   Genes: HMPREF1409_RS09850 or HMPREF1409_RS06705

17. adenylate kinase (dCTP) (ADK8)
   AMP + dCTP ⇌ ADP + dCDP  (cytoplasm)
   Genes: 1159037.3.1560_17.peg

18. Nucleoside-Diphosphate Kinase (ATP:dCDP) (NDPK7), EC 2.7.4.6
   ATP + dCDP ⇌ ADP + dCTP  (cytoplasm)
   Genes: HMPREF1409_RS05055 or WP_001947077.1

19. dCTP deaminase (DCTPD), EC 3.5.4.13
   dCTP + Water + proton → dUTP + Ammonium  (cytoplasm)
   Genes: WP_000523107.1 or HMPREF1409_RS09890

20. adenylate kinase (dUTP) (ADK11)
   AMP + dUTP ⇌ ADP + dUDP  (cytoplasm)
   Genes: 1159037.3.1560_17.peg

21. Nucleoside-Diphosphate Kinase (ATP:dUDP) (NDPK6), EC 2.7.4.6
   ATP + dUDP ⇌ ADP + dUTP  (cytoplasm)
   Genes: HMPREF1409_RS05055 or WP_001947077.1

22. ATP:dUMP Phosphotransferase (URIDK3), EC 3.2.1.18
   ATP + dUMP ⇌ ADP + dUDP  (cytoplasm)
   Genes: HMPREF1409_RS07320 or WP_001058030.1 or WP_001947886.1

23. Deoxyguanylate Kinase (dGMP:ATP) (DGK1), EC 2.7.4.12, 2.7.4.13, 2.7.4.8
   ATP + dGMP ⇌ ADP + dGDP  (cytoplasm)
   Genes: WP_001058030.1 or HMPREF1409_RS07320 or HMPREF1409_RS07320 or WP_001058030.1

24. adenylate kinase (dGTP) (ADK9)
   AMP + dGTP ⇌ ADP + dGDP  (cytoplasm)
   Genes: 1159037.3.1560_17.peg

25. Nucleoside-Diphosphate Kinase (ATP:dGDP) (NDPK5), EC 2.7.4.6
   ATP + dGDP ⇌ ADP + dGTP  (cytoplasm)
   Genes: HMPREF1409_RS05055 or WP_001947077.1

26. Deoxyuridine Phosphorylase (DURIPP), EC 2.4.2.1, 2.4.2.2, 2.4.2.3, 2.4.2.4
   Deoxyuridine + hydrogenphosphate ⇌ 2-Deoxy-D-ribose 1-phosphate + uracil  (cytoplasm)
   Genes: HMPREF1409_RS06405 or WP_001947323.1

27. Nucleoside-Diphosphate Kinase (ATP:GDP) (NDPK1), EC 2.7.4.6
   ATP + GDP ⇌ ADP + GTP  (cytoplasm)
   Genes: HMPREF1409_RS05055 or WP_001947077.1

28. Nucleoside-Diphosphate Kinase (ATP:DIDP) (NDPK10), EC 2.7.4.6
   ATP + dIDP ⇌ ADP + dITP(4-)  (cytoplasm)
   Genes: WP_001947077.1

29. Nucleoside-Diphosphate Kinase (ATP:IDP) (NDPK9), EC 2.7.4.6
   ATP + IDP(3-) ⇌ ADP + ITP(3-)  (cytoplasm)
   Genes: HMPREF1409_RS05055 or WP_001947077.1

30. ATP:nucleoside-phosphate phosphotransferase (NPPH)
   ATP + Nucleoside phosphate ⇌ ADP + Nucleoside diphosphate  (cytoplasm)
   Genes: WP_001058030.1 or HMPREF1409_RS07320

31. 5-Nucleotidase (dAMP) (NTD6), EC 3.1.3.5, 3.1.3.89
   dAMP(2-) + Water → 2-deoxyadenosine + hydrogenphosphate  (cytoplasm)
   Genes: WP_001947717.1

32. 5-Nucleotidase (AMP) (NTD7), EC 3.1.3.5
   AMP + Water → Adenosine + hydrogenphosphate  (cytoplasm)
   Genes: WP_001947717.1

33. Adenosine Kinase (ADNK1), EC 2.7.1.20, 2.7.1.74
   Adenosine + ATP → ADP + AMP + proton  (cytoplasm)
   Genes: WP_001946696.1 or HMPREF1409_RS03055

34. Purine-Nucleoside Phosphorylase (Adenosine) (PUNP1), EC 2.4.2.1
   Adenosine + hydrogenphosphate ⇌ Adenine + alpha-D-Ribose 1-phosphate  (cytoplasm)
   Genes: HMPREF1409_RS06405 or WP_001947323.1

35. Purine-Nucleoside Phosphorylase (Xanthosine) (PUNP7), EC 2.4.2.-, 2.4.2.1
   hydrogenphosphate + xanthosine ⇌ alpha-D-Ribose 1-phosphate + Xanthine  (cytoplasm)
   Genes: HMPREF1409_RS06405 or WP_001947323.1

36. 5-Nucleotidase (dGMP) (NTD8), EC 3.1.3.5, 3.1.3.89
   dGMP + Water → Deoxyguanosine + hydrogenphosphate  (cytoplasm)
   Genes: WP_001947717.1

37. guanosine-3,5-bis(diphosphate) 3-diphosphatase (PPGPPDP), EC 3.1.7.2
   Water + Guanosine 3,5-bis(diphosphate) → GDP + Diphosphate  (cytoplasm)
   Genes: HMPREF1409_RS03790

38. Ribonucleoside-Diphosphate Reductase (ADP) (RNDR1), EC 1.17.4.1
   ADP + Reduced thioredoxin → dADP + Water + Oxidized thioredoxin  (cytoplasm)
   Genes: HMPREF1409_RS09850 or HMPREF1409_RS06705

39. adenylate kinase (dATP) (ADK7)
   AMP + dATP ⇌ ADP + dADP  (cytoplasm)
   Genes: 1159037.3.1560_17.peg

40. guanylate kinase (GMPdATP) (GK2), EC 2.7.4.8
   dATP + GMP ⇌ dADP + GDP  (cytoplasm)
   Genes: HMPREF1409_RS07320 or WP_001058030.1

41. Nucleoside-Diphosphate Kinase (ATP:dADP) (NDPK8), EC 2.7.4.6
   ATP + dADP ⇌ ADP + dATP  (cytoplasm)
   Genes: HMPREF1409_RS05055 or WP_001947077.1

42. ATP:AMP Phosphotransferase Ec:2.7.4.11 (r0345)
   ATP + dAMP(2-) ⇌ ADP + dADP  (cytoplasm)
   Genes: WP_001947676.1 or HMPREF1409_RS08865

43. Ribonucleoside-Diphosphate Reductase (GDP) (RNDR2), EC 1.17.4.1
   GDP + Reduced thioredoxin → dGDP + Water + Oxidized thioredoxin  (cytoplasm)
   Genes: HMPREF1409_RS09850 or HMPREF1409_RS06705

44. Ribonucleoside-Diphosphate Reductase (UDP) (RNDR4), EC 1.17.4.1
   Reduced thioredoxin + UDP → dUDP + Water + Oxidized thioredoxin  (cytoplasm)
   Genes: HMPREF1409_RS09850 or HMPREF1409_RS06705

45. Sulfate Adenylyltransferase (SADT), EC 2.7.7.4
   ATP + proton + sulfate → 5-adenylyl sulfate(2-) + Diphosphate  (cytoplasm)
   Genes: 1159037.3.793_11.peg

46. Thymidylate Synthase (TMDS), EC 2.1.1.45
   dUMP + 5,10-Methylenetetrahydrofolate → 7,8-Dihydrofolate + dTMP  (cytoplasm)

47. DTMP Kinase (DTMPK), EC 2.7.4.12, 2.7.4.13, 2.7.4.9
   ATP + dTMP → ADP + dTDP  (cytoplasm)
   Genes: HMPREF1409_RS10285 or WP_001947886.1

48. adenylate kinase (dTTP) (ADK10)
   AMP + dTTP ⇌ ADP + dTDP  (cytoplasm)
   Genes: 1159037.3.1560_17.peg

49. Nucleoside-Diphosphate Kinase (ATP:dTDP) (NDPK4), EC 2.7.4.6
   ATP + dTDP ⇌ ADP + dTTP  (cytoplasm)
   Genes: HMPREF1409_RS05055 or WP_001947077.1

50. UMP Kinase (UMPK), EC 2.7.4.14, 2.7.4.22, 2.7.4.4
   ATP + UMP ⇌ ADP + UDP  (cytoplasm)
   Genes: WP_001947676.1 or HMPREF1409_RS08865 or HMPREF1409_RS07320 or WP_001058030.1

51. Adenylosuccinate Synthase (ADSS), EC 6.3.4.4
   L-aspartate + GTP + IMP → N6-(1,2-Dicarboxyethyl)-AMP + GDP + 2 proton + hydrogenphosphate  (cytoplasm)
   Genes: 1159037.3.253.peg

52. Guanylate Kinase (GMP:ATP) (GK1), EC 2.7.4.8
   ATP + GMP ⇌ ADP + GDP  (cytoplasm)
   Genes: WP_001058030.1 or HMPREF1409_RS07320 or HMPREF1409_RS07320 or WP_001058030.1

53. GMP Reductase (GMPR), EC 1.7.1.7
   GMP + 2 proton + Nicotinamide adenine dinucleotide phosphate - reduced → IMP + Nicotinamide adenine dinucleotide phosphate + Ammonium  (cytoplasm)
   Genes: 1159037.3.835.peg

54. IMP Dehydrogenase (IMPD), EC 1.1.1.205
   Water + IMP + Nicotinamide adenine dinucleotide → proton + Nicotinamide adenine dinucleotide - reduced + Xanthosine 5-phosphate  (cytoplasm)
   Genes: 1159037.3.1151_21.peg

55. GMP Synthase (GMPS2), EC 6.3.5.2
   ATP + L-glutamine + Water + Xanthosine 5-phosphate → AMP + L-glutamate + GMP + 2 proton + Diphosphate  (cytoplasm)
   Genes: 1159037.3.810_17.peg

56. 5-Nucleotidase (GMP) (NTD9), EC 3.1.3.5
   GMP + Water → Guanosine + hydrogenphosphate  (cytoplasm)
   Genes: WP_001947717.1

57. 5-Nucleotidase (XMP) (NTD10), EC 3.1.3.5
   Water + Xanthosine 5-phosphate → hydrogenphosphate + xanthosine  (cytoplasm)
   Genes: WP_001947717.1